AGORA2 Escherichia coli KTE228: Folate metabolism
Organism: Escherichia coli KTE228
29 reactions and 34 genes.

1. 4-amino-4-deoxychorismate synthase, EC 2.6.1.85
   chorismate + L-glutamine => 4-amino-4-deoxychorismate + L-glutamate  (cytosol)
   Genes: 1181774.3.2580_21.peg or 1181774.3.856_22.peg

2. 4-aminobenzoate synthase, EC 4.1.3.38
   4-amino-4-deoxychorismate => 4-Aminobenzoate + proton + Pyruvate  (cytosol)
   Genes: 1181774.3.4910.peg

3. dihydropteroate synthase, EC 2.5.1.15
   2-Amino-4-hydroxy-6-hydroxymethyl-7,8-dihydropteridine + 4-Aminobenzoate => Dihydropteroate + Water  (cytosol)
   Genes: (A17U_RS12375 or WP_000764731.1) or WP_000445212.1

4. dihydrofolate synthase, EC 6.3.2.12
   ATP + Dihydropteroate + L-glutamate => ADP + 7,8-Dihydrofolate + proton + hydrogenphosphate  (cytosol)
   Genes: 1181774.3.1388_11_19.peg

5. dihydrofolate reductase, EC 1.5.1.3
   7,8-Dihydrofolate + Nicotinamide adenine dinucleotide phosphate <=> Folate + Nicotinamide adenine dinucleotide phosphate - reduced  (cytosol)
   Genes: A17U_RS20730 or (A17U_RS0125210 or WP_000624375.1 or A17U_RS0123860)

6. Dihydrofolate Reductase, EC 1.5.1.3
   7,8-Dihydrofolate + proton + Nicotinamide adenine dinucleotide phosphate - reduced <=> Nicotinamide adenine dinucleotide phosphate + 5,6,7,8-Tetrahydrofolate  (cytosol)
   Genes: 1181774.3.1744_12.peg or 1181774.3.3799_12.peg

7. 5-Formyltetrahydrofolate:L-glutamate N-formiminotransferase
   5-formyltetrahydrofolate(2-) + L-glutamate <=> proton + N-Formyl-L-glutamate + 5,6,7,8-Tetrahydrofolate  (cytosol)
   Genes: A17U_RS11875 or WP_000004443.1

8. TetrahydrofolateL-glutamate gamma-ligase (ADP-forming), EC 6.3.2.17
   ATP + L-glutamate + 5,6,7,8-Tetrahydrofolate => ADP + proton + hydrogenphosphate + Tetrahydrofolyl-[Glu](2)  (cytosol)
   Genes: 1181774.3.1388_11_19.peg

9. Glutamate formiminotransferase (EC 2.1.2.5) @ Glutamate formyltransferase
   5-Formiminotetrahydrofolate + L-glutamate <=> N-Formimidoyl-L-glutamate + proton + 5,6,7,8-Tetrahydrofolate  (cytosol)
   Genes: WP_000004443.1 or A17U_RS11875

10. Glycine Cleavage System, EC 2.1.2.10
   Glycine + Nicotinamide adenine dinucleotide + 5,6,7,8-Tetrahydrofolate => Carbon dioxide + 5,10-Methylenetetrahydrofolate + Nicotinamide adenine dinucleotide - reduced + Ammonium  (cytosol)
   Genes: WP_001028614.1 or A17U_RS16410

11. methylenetetrahydrofolate reductase NADPH2, EC 1.5.1.20
   5-Methyltetrahydrofolate + Nicotinamide adenine dinucleotide phosphate <=> 2 proton + 5,10-Methylenetetrahydrofolate + Nicotinamide adenine dinucleotide phosphate - reduced  (cytosol)
   Genes: WP_000007512.1 or A17U_RS08475

12. Methylenetetrahydrofolate Dehydrogenase (NADP), EC 1.5.1.5
   5,10-Methylenetetrahydrofolate + Nicotinamide adenine dinucleotide phosphate <=> 5,10-Methenyltetrahydrofolate + Nicotinamide adenine dinucleotide phosphate - reduced  (cytosol)
   Genes: A17U_RS03510 and A17U_RS03510

13. aminomethyltransferase
   5-formyltetrahydrofolate(2-) + proton <=> Water + 5,10-Methenyltetrahydrofolate  (cytosol)
   Genes: WP_001028614.1 or A17U_RS16410

14. Methenyltetrahydrofolate Cyclohydrolase, EC 3.5.4.9
   Water + 5,10-Methenyltetrahydrofolate <=> 10-Formyltetrahydrofolate + proton  (cytosol)
   Genes: A17U_RS03510 and A17U_RS03510

15. Folylpolyglutamate Synthetase (10Fthf), EC 6.3.2.17
   10-Formyltetrahydrofolate + ATP + 4 L-glutamate => 10-formyltetrahydrofolate-[Glu](5) + ADP + 3 Water + proton + hydrogenphosphate  (cytosol)
   Genes: A17U_RS17190 and A17U_RS17190

16. formyltetrahydrofolate deformylase, EC 3.5.1.10
   10-Formyltetrahydrofolate + Water => Formate + proton + 5,6,7,8-Tetrahydrofolate  (cytosol)
   Genes: WP_000555849.1 or A17U_RS22445

17. rxn03005
   N2-Formyl-N1-(5-phospho-D-ribosyl)glycinamide + 2 proton + 5,6,7,8-Tetrahydrofolate <=> N1-(5-Phospho-D-ribosyl)glycinamide + Water + 5,10-Methenyltetrahydrofolate  (cytosol)
   Genes: WP_001028614.1 or A17U_RS16410

18. dihydropteroate synthase, EC 2.5.1.15
   2-Amino-4-hydroxy-6-hydroxymethyl-7,8-dihydropteridine diphosphate + 4-Aminobenzoate => Dihydropteroate + Diphosphate  (cytosol)
   Genes: 1181774.3.2424.peg

19. alkaline phosphatase (Dihydroneopterin), EC 3.1.3.1
   7,8-dihydroneopterin 3-triphosphate(4-) + 3 Water => Dihydroneopterin + 2 proton + 3 hydrogenphosphate  (cytosol)
   Genes: WP_000814390.1 or A17U_RS04240

20. dihydroneopterin aldolase, EC 4.1.2.25
   Dihydroneopterin => 2-Amino-4-hydroxy-6-hydroxymethyl-7,8-dihydropteridine + glycolaldehyde  (cytosol)
   Genes: 1181774.3.2303_7.peg

21. 2-amino-4-hydroxy-6-hydroxymethyldihydropteridine diphosphokinase, EC 2.7.6.3
   2-Amino-4-hydroxy-6-hydroxymethyl-7,8-dihydropteridine + ATP => 2-Amino-4-hydroxy-6-hydroxymethyl-7,8-dihydropteridine diphosphate + AMP + proton  (cytosol)
   Genes: 1181774.3.3895.peg

22. Meso-diaminopimelate D-dehydrogenase, EC 1.4.1.16
   meso-2,6-Diaminoheptanedioate + Water + Nicotinamide adenine dinucleotide phosphate <=> proton + L-2-Amino-6-oxopimelate + Nicotinamide adenine dinucleotide phosphate - reduced + Ammonium  (cytosol)
   Genes: 1181774.3.1940.peg

23. Dihydroneopterin triphosphate pyrophosphatase, EC 3.6.1.-
   7,8-dihydroneopterin 3-triphosphate(4-) + Water => Dihydroneopterin monophosphate + proton + Diphosphate  (cytosol)

24. Dihydroneopterin monophosphate dephosphorylase, EC 3.6.1.-
   Dihydroneopterin monophosphate + Water => Dihydroneopterin + hydrogenphosphate  (cytosol)

25. 5-Formethyltetrahydrofolate Cyclo-Ligase, EC 6.3.3.2
   5-formyltetrahydrofolate(2-) + ATP => ADP + 5,10-Methenyltetrahydrofolate + hydrogenphosphate  (cytosol)
   Genes: A17U_RS13940 or WP_000192751.1

26. GTP 7, 8-8, 9-Dihydrolase, EC 3.5.4.16
   GTP + Water => Formamidopyrimidine nucleoside triphosphate  (cytosol)
   Genes: A17U_RS17990 or (A17U_RS09815 or WP_001065715.1)

27. Formamidopyrimidine Nucleoside Triphosphate 7, 8-8, 9-Dihydrolase, EC 3.5.4.16
   Formamidopyrimidine nucleoside triphosphate + Water => 2,5-Diaminopyrimidine nucleoside triphosphate + Formate + proton  (cytosol)
   Genes: A17U_RS17990 or (WP_001065715.1 or A17U_RS09815)

28. GTP 7, 8-8, 9-Dihydrolase, EC 3.5.4.16
   2,5-Diaminopyrimidine nucleoside triphosphate => 2,5-Diamino-6-(5-triphosphoryl-3,4-trihydroxy-2-oxopentyl)- amino-4-oxopyrimidine  (cytosol)
   Genes: A17U_RS17990 or (A17U_RS09815 or WP_001065715.1)

29. 2-Amino-4-Hydroxy-6- (Erythro-1, 2, 3-Trihydroxypropyl) Dihydropteridine Triphosphate 7, 8-8, 9-Dihydrolase, EC 3.5.4.16
   7,8-dihydroneopterin 3-triphosphate(4-) + Water => 2,5-Diamino-6-(5-triphosphoryl-3,4-trihydroxy-2-oxopentyl)- amino-4-oxopyrimidine  (cytosol)
   Genes: A17U_RS17990 or (A17U_RS09815 or WP_001065715.1)